AOryzifermentans (Anna-cell/mimeco): UTP and CTP dephosphorylation II
Organism: an organism or community that the file does not name
7 reactions and 5 genes.

1. ATP phosphohydrolase (protein-secreting), EC 7.1.2.2, 3.6.3.14
   H2O + ATP -> Phosphate + H+ + ADP  (cytosol)
   Genes: (WP_006116703.1 and WP_089178368.1) or WP_089179738.1 or WP_193561094.1
   KEGG R00086; MetaNetX MNXR96131

2. UTP phosphohydrolase, EC 3.6.1.15
   H2O + UTP -> Phosphate + H+ + UDP  (cytosol)
   KEGG R00159; MetaNetX MNXR101933

3. GTP phosphohydrolase (vesicle-releasing), EC 3.6.1.15
   H2O + GTP -> Phosphate + H+ + GDP  (cytosol)
   KEGG R00335; MetaNetX MNXR102043

4. UTP:ammonia ligase(ADP-forming), EC 6.3.4.2
   NH3 + ATP + UTP -> Phosphate + 2 H+ + ADP + CTP  (cytosol)
   Genes: WP_003625521.1
   KEGG R00571; MetaNetX MNXR96944

5. CTP phosphohydrolase, EC 3.6.1.15
   H2O + CTP -> Phosphate + H+ + CDP  (cytosol)
   KEGG R00569; MetaNetX MNXR102045

6. UTP:L-glutamine amido-ligase (ADP-forming), EC 6.3.4.2
   H2O + ATP + L-Glutamine + UTP -> Phosphate + 2 H+ + ADP + L-Glutamate + CTP  (cytosol)
   Genes: WP_003625521.1
   KEGG R00573; MetaNetX MNXR96945

7. ITP phosphohydrolase, EC 3.6.1.15
   H2O + ITP -> Phosphate + H+ + IDP  (cytosol)
   KEGG R00719; MetaNetX MNXR100892